Retinol metabolism in Enterococcus casseliflavus
Subsystem of 37734.92 (emmamglass/PATHGENN), a genome-scale metabolic model of Enterococcus casseliflavus. It holds 3 reactions and 6 genes.
The model file names no subsystems; reactions are grouped by the subsystem or pathway that their identifiers have in BiGG, VMH, KEGG or MetaCyc, so a group may be only a fragment of its pathway.
Identifiers like ega:AL523_09665 are KEGG genes, often of other species, which seem to stand in for this genome's matching genes.

1. Retinol Dehydrogenase, EC 1.1.1.1, 1.1.1.105
   Retinol + NAD <=> Retinal + NADH + H+  (cytosol)
   Genes: ega:AL523_09665 or ega:AL523_16790 or bpe:BP0777 or reh:H16_B1699 or nzo:SAMEA4504057_0298

2. Retinol: Nadp+ Oxidoreductase, EC 1.1.1.-, 1.1.1.300
   NADP + Retinol <=> NADPH + H+ + Retinal  (cytosol)
   Genes: sok:D0B54_05395

3. rxn11894, EC 1.1.1.-
   9-cis-Retinol + NADP <=> 9-cis-Retinal + NADPH + H+  (cytosol)
   Genes: sok:D0B54_05395